One subsystem of Treponema_bryantii_NK4A124_[TrebryNK4A124_FD]-draft (thh32/MiMiC2), a genome-scale metabolic model of Treponema bryantii NK4A124: 3 reactions and 2 genes.

1. 1-Deoxy-D-xylulose-5-phosphate pyruvate-lyase (carboxylating), EC 2.2.1.7, 4.1.3.37
   H+ + Pyruvate + Glyceraldehyde3-phosphate -> CO2 + 1-deoxy-D-xylulose5-phosphate  (cytosol)
   Genes: scaffold00003_209694_207799
   KEGG R05636; MetaNetX MNXR97831

2. RXN-9787, EC 2.8.1.7
   L-Cysteine + a [ThiI sulfur-carrier protein]-L-cysteine -> L-Alanine + a ThiI persulfide  (cytosol)
   Genes: scaffold00001_324317_325540

3. RXN-9788, EC 2.8.1.7
   2 Reducedferredoxin + a ThiI persulfide + Adenylated-ThiS-Proteins -> AMP + 2 Oxidizedferredoxin + a [ThiI sulfur-carrier protein]-L-cysteine + C-terminal Gly-NH-CH(2)-C(O)SH residue  (cytosol)
   Genes: scaffold00001_324317_325540

Subsystem: THIAZOLE-SYN-GS1